Path2Models BMID000000140316: Benzoate degradation
Organism: Bartonella bacilliformis (strain ATCC 35685 / KC583)
4 reactions and 2 genes.
The model assigns no subsystems; reactions are grouped by the KEGG pathway of their KEGG reaction, so a group may be only a fragment of its pathway. Arrows are two-way because the pipeline did not curate directions.

1. R05586 (MNXR16213_i), EC 2.3.1.-
   CoA + 3-oxopimeloyl-CoA(5-) ⇌ acetyl-CoA(4-) + glutaryl-CoA(5-)  (intracellular)
   Genes: BARBAKC583_RS04510

2. 3-oxoadipate:NADP+ oxidoreductase (MNXR7242_i), EC 1.3.1.32
   H(+) + maleylacetate + NADPH ⇌ NADP(+) + 3-oxoadipate  (intracellular)
   Genes: MetaCyc_GHRY_289_MONOMER

3. 2-Hydroxymuconate semialdehyde:NAD+ 6-oxidoreductase (MNXR55632_i), EC 1.2.1.-, 1.2.1.32, 1.2.1.85
   2-Hydroxymuconate semialdehyde + H2O + NAD(+) ⇌ H(+) + NADH(2-) + (3E)-2-oxohex-3-enedioate  (intracellular)
   Genes: MetaCyc_GHRY_289_MONOMER

4. 4-Oxalocrotonate carboxy-lyase (MNXR59375_i), EC 4.1.1.77
   H(+) + (3E)-2-oxohex-3-enedioate ⇌ CO(2) + 2-Hydroxy-2,4-pentadienoate  (intracellular)